L_sakei_subsp_sakei (behzadk/ParaGEM): Fatty Acid Metabolism
Organism: an organism or community that the file does not name
3 reactions.
The model file names no subsystems; reactions are grouped by the subsystem or pathway that their identifiers have in BiGG, VMH, KEGG or MetaCyc, so a group may be only a fragment of its pathway.

1. FAO10
   ATP + 9 CoA + 7 FAD + 8 H2O + 8 NAD+ + Octadecenoate (n-C18:1) => 9 Acetyl-CoA + AMP + 7 FADH2 + 8 H+ + 8 NADH + Diphosphate  (cytosol)

2. Fatty acid synthase  n C140, EC 2.3.1.85
   Dodecanoate (n-C12:0) + 3 H+ + Malonyl-CoA + 2 NADPH => CO2 + CoA + H2O + 2 NADP+ + Tetradecanoate (n-C14:0)  (cytosol)

3. PLCD
   H2O + Phosphatidyl 1D myo inositol => 1,2-Diacyl-sn-glycerol (dihexadecanoyl, n-C16:0) + H+ + 1D-myo-Inositol 1-phosphate  (cytosol)